Cardiolipin Biosynthesis CL(13:0/i-15:0/19:0/i-20:0) (SMP0197820)

Organism: Homo sapiens
Category: Metabolite Pathway / Metabolic

Summary
Cardiolipin (CL) is an important component of the inner mitochondrial membrane where it constitutes about 20% of the total lipid composition. It is essential for the optimal function of numerous enzymes that are involved in mitochondrial energy metabolism (Wikipedia). Cardiolipin biosynthesis occurs mainly in the mitochondria, but there also exists an alternative synthesis route for CDP-diacylglycerol that takes place in the endoplasmic reticulum. This second route may supplement this pathway. All membrane-localized enzymes are coloured dark green in the image. First, dihydroxyacetone phosphate (or glycerone phosphate) from glycolysis is used by the cytosolic enzyme glycerol-3-phosphate dehydrogenase [NAD(+)] to synthesize sn-glycerol 3-phosphate. Second, the mitochondrial outer membrane enzyme glycerol-3-phosphate acyltransferase esterifies an acyl-group to the sn-1 position of sn-glycerol 3-phosphate to form 1-acyl-sn-glycerol 3-phosphate (lysophosphatidic acid or LPA). Third, the enzyme 1-acyl-sn-glycerol-3-phosphate acyltransferase converts LPA into phosphatidic acid (PA or 1,2-diacyl-sn-glycerol 3-phosphate) by esterifying an acyl-group to the sn-2 position of the glycerol backbone. PA is then transferred to the inner mitochondrial membrane to continue cardiolipin synthesis. Fourth, magnesium-dependent phosphatidate cytidylyltransferase catalyzes the conversion of PA into CDP-diacylglycerol. Fifth, CDP-diacylglycerol--glycerol-3-phosphate 3-phosphatidyltransferase synthesizes phosphatidylglycerophosphate (PGP). Sixth, phosphatidylglycerophosphatase and protein-tyrosine phosphatase dephosphorylates PGP to form phosphatidylglycerol (PG). Last, cardiolipin synthase catalyzes the synthesis of cardiolipin by transferring a phosphatidyl group from a second CDP-diacylglycerol to PG. It requires a divalent metal cation cofactor.

References
PMID 16678169, PMID 21173190, PMID 22409430, PMID 18238778, PMID 16460752, PMID 24549054, PMID 7772607, PMID 14702039, PMID 17974005